AGORA2 Streptococcus agalactiae FSL S3 586: Urea cycle
Organism: Streptococcus agalactiae FSL S3 586
5 reactions and 5 genes.

reaction | equation | compartment | EC | gene rule | PMID
L-Glutamate 5-Semialdehyde Dehydratase (Spontaneous) | L-Glutamate 5-semialdehyde -> 1-Pyrroline-5-carboxylate + Water + proton | cytosol | - | - | -
Glycine Amidinotransferase, Cytosolic | L-arginine + Glycine <-> guanidinoacetic acid + Ornithine | cytosol | 2.1.4.1 | SAG0014_RS18560 or fsa or SAG0014_RS17060 | -
ornithine carbamoyltransferase | Carbamoyl phosphate + Ornithine <-> L-citrulline + proton + hydrogenphosphate | cytosol | 2.1.3.3 | 1154776.3.1422_21.peg or 1154776.3.951_21.peg | -
Ornithine Decarboxylase | proton + Ornithine -> Carbon dioxide + Putrescine | cytosol | 4.1.1.17 | - | -
Spermidine Synthase | S-Adenosylmethioninamine + Putrescine -> 5-Methylthioadenosine + proton + Spermidine | cytosol | 2.5.1.16 | - | -

Genes: SAG0014_RS18560, fsa, SAG0014_RS17060, 1154776.3.1422_21.peg, 1154776.3.951_21.peg